AGORA2 Acinetobacter sp WC 323: Beta-alanine metabolism
Organism: Acinetobacter sp WC 323
5 reactions and 9 genes.

1. Aminobutyraldehyde Dehydrogenase, EC 1.2.1.-, 1.2.1.19, 1.2.1.3
   4-Aminobutanal + H2O + NAD+ → 4-Aminobutanoate + 2 H+ + NADH  (cytosol)
   Genes: ACINWC323_RS11685 or ACINWC323_RS02140 or ACINWC323_RS01015 or ACINWC323_RS14565 or ACINWC323_RS11380 or ACINWC323_RS02890

2. 4-Aminobutyraldehyde:nad[c]+ oxidoreductase, EC 1.2.1.3
   4-Aminobutanal + H2O + NADP+ ⇌ 4-Aminobutanoate + 2 H+ + NADPH  (cytosol)
   Genes: ACINWC323_RS01015 or ACINWC323_RS11380 or ACINWC323_RS14565 or ACINWC323_RS02890 or ACINWC323_RS11685 or ACINWC323_RS02140

3. Aspartate 1-Decarboxylase, EC 4.1.1.11, 4.1.1.15
   L-aspartate + H+ → beta-alanine + CO2  (cytosol)
   Genes: 903918.3.265.peg

4. B-alanine-pyruvate aminotransferase, EC 2.6.1.18
   beta-alanine + Pyruvate ⇌ L-alanine + 3-oxopropanoate  (cytosol)
   Genes: ACINWC323_RS00900 or ACINWC323_RS11690

5. Beta-Aminopropion Aldehyde:NAD+ Oxidoreductase
   beta-Aminopropion aldehyde + H2O + NAD+ → beta-alanine + 2 H+ + NADH  (cytosol)
   Genes: ACINWC323_RS02140 or ACINWC323_RS11685 or ACINWC323_RS11380 or ACINWC323_RS14565 or ACINWC323_RS02890 or ACINWC323_RS01015

Genes: ACINWC323_RS11685, ACINWC323_RS02140, ACINWC323_RS01015, ACINWC323_RS14565, ACINWC323_RS11380, ACINWC323_RS02890, ACINWC323_RS00900, ACINWC323_RS11690, 903918.3.265.peg